One subsystem of Path2Models BMID000000142826, a genome-scale metabolic model of Enterococcus faecalis (strain 62): 2 reactions and 2 genes.
The model assigns no subsystems; reactions are grouped by the KEGG pathway of their KEGG reaction, so a group may be only a fragment of its pathway. Arrows are two-way because the pipeline did not curate directions.

1. Phosphonoacetate phosphonohydrolase, EC 3.11.1.2
   H2O + hydrogen phosphonatoacetate(2-) <-> H(+) + acetate + phosphate  (intracellular)
   Genes: EF62_1826
   KEGG R00318

2. alpha-D-Ribose-1,2-cyclic-phosphate-5-phosphate + H2O <=> D-Ribose 1,5-bisphosphate, EC 3.1.4.55
   kegg_C20440 + H2O <-> alpha-D-ribose 1,5-bisphosphate  (intracellular)
   Genes: EF62_2187
   KEGG R10205

Genes: EF62_1826, EF62_2187

Subsystem: Phosphonate and phosphinate metabolism